511145.12.PATRIC.KEGGprot.bhi (csbl/cdifficile_diet_interactions): Selenocompound metabolism
Organism: an organism or community that the file does not name
8 reactions and 30 genes.
The model file names no subsystems; reactions are grouped by the subsystem or pathway that their identifiers have in BiGG, VMH, KEGG or MetaCyc, so a group may be only a fragment of its pathway.
Identifiers like eco:b3008 are KEGG genes, often of other species, which seem to stand in for this genome's matching genes.

1. Selenocystathionine L-homocysteine-lyase (deaminating) (rxn03379_c), EC 4.4.1.8
   Selenocystathionine + H2O ⇌ NH3 + Pyruvate + Selenohomocysteine  (cytosol)
   Genes: eco:b3008 or eco:b1622 or tta:Theth_1508

2. 5-methyltetrahydropteroyltri-L-glutamate:L-selenohomocysteine Se-methyltransferase (rxn16206_c), EC 2.1.1.13, 2.1.1.14
   5-Methyltetrahydropteroyltri-L-glutamate + Selenohomocysteine ⇌ Tetrahydropteroyltri-L-glutamate + Selenomethionine  (cytosol)
   Genes: eco:b4019 or eco:b3829 or daa:AKL17_2636

3. Selenomethionine methanethiol-lyase (deaminating) (rxn03263_c), EC 4.4.1.1, 4.4.1.11
   Selenomethionine + H2O ⇌ Methaneselenol + NH3 + 2-Oxobutyrate  (cytosol)
   Genes: hjo:AY555_00315

4. methaneselenol:NADP+ oxidoreductase (rxn16213_c), EC 1.8.1.9
   Methylselenic acid + 2 NADPH + 3 H+ ⇌ Methaneselenol + 2 H2O + 2 NADP  (cytosol)
   Genes: mste:MSTE_02679 or elm:ELI_0642 or chy:CHY_0560 or kol:Kole_0306 or hjt:DVR14_15190 or eco:b0888 or git:C6V83_10585 or sali:L593_11230

5. Hydrogen selenide:NADP+ oxidoreductase (rxn32752_c), EC 1.8.1.-, 1.8.1.9
   Selenite + 3 NADPH + 4 H+ ⇌ Selenide + 3 H2O + 3 NADP  (cytosol)
   Genes: mste:MSTE_02679 or elm:ELI_0642 or chy:CHY_0560 or kol:Kole_0306 or hjt:DVR14_15190 or eco:b0888 or git:C6V83_10585 or sali:L593_11230

6. Selenide,Water Dikinase (rxn27531_c), EC 2.7.9.3
   H2O + ATP + Selenide ⇌ Selenophosphate + Phosphate + AMP + H+  (cytosol)
   Genes: spiu:SPICUR_01395 or eco:b1764

7. Selenocysteine synthase (rxn35492_c), EC 2.9.1.1
   L-Seryl-tRNA(Sec) + Selenophosphate ⇌ L-Selenocysteinyl-tRNA(Sec) + Phosphate + 2 H+  (cytosol)
   Genes: eco:b3591

8. ATP:selenate adenylyltransferase (rxn23129_c), EC 2.7.7.4
   Selenate + ATP ⇌ Adenylylselenate + PPi  (cytosol)
   Genes: mtea:DK419_27425 or eco:b2752 or bju:BJ6T_83700 or rop:ROP_09870 or alus:STSP2_00020 or nio:NITINOP_1277 or maqu:Maq22A_c18930 or fpla:A4U99_03100 or apt:APA01_11630 or mai:MICA_2054 or eco:b2751 or sno:Snov_3279